# Cardiolipin Biosynthesis CL(14:0/22:6(4Z,7Z,10Z,13Z,16Z,19Z)/20:4(5Z,8Z,11Z,14Z)/18:1(9Z)) (SMP0221463)

Organism: Homo sapiens
Category: Metabolite Pathway / Metabolic

## Description
Cardiolipin (CL) is an important component of the inner mitochondrial membrane where it constitutes about 20% of the total lipid composition. It is essential for the optimal function of numerous enzymes that are involved in mitochondrial energy metabolism (Wikipedia). Cardiolipin biosynthesis occurs mainly in the mitochondria, but there also exists an alternative synthesis route for CDP-diacylglycerol that takes place in the endoplasmic reticulum. This second route may supplement this pathway. All membrane-localized enzymes are coloured dark green in the image. First, dihydroxyacetone phosphate (or glycerone phosphate) from glycolysis is used by the cytosolic enzyme glycerol-3-phosphate dehydrogenase [NAD(+)] to synthesize sn-glycerol 3-phosphate. Second, the mitochondrial outer membrane enzyme glycerol-3-phosphate acyltransferase esterifies an acyl-group to the sn-1 position of sn-glycerol 3-phosphate to form 1-acyl-sn-glycerol 3-phosphate (lysophosphatidic acid or LPA). Third, the enzyme 1-acyl-sn-glycerol-3-phosphate acyltransferase converts LPA into phosphatidic acid (PA or 1,2-diacyl-sn-glycerol 3-phosphate) by esterifying an acyl-group to the sn-2 position of the glycerol backbone. PA is then transferred to the inner mitochondrial membrane to continue cardiolipin synthesis. Fourth, magnesium-dependent phosphatidate cytidylyltransferase catalyzes the conversion of PA into CDP-diacylglycerol. Fifth, CDP-diacylglycerol--glycerol-3-phosphate 3-phosphatidyltransferase synthesizes phosphatidylglycerophosphate (PGP). Sixth, phosphatidylglycerophosphatase and protein-tyrosine phosphatase dephosphorylates PGP to form phosphatidylglycerol (PG). Last, cardiolipin synthase catalyzes the synthesis of cardiolipin by transferring a phosphatidyl group from a second CDP-diacylglycerol to PG. It requires a divalent metal cation cofactor.

## Proteins
Glycerol-3-phosphate dehydrogenase [NAD(+)], cytoplasmic (GPD1, P21695); 1-Acyl-sn-glycerol-3-phosphate acyltransferase epsilon (AGPAT5, Q9NUQ2); Phosphatidate cytidylyltransferase 2 (CDS2, O95674); CDP-diacylglycerol--glycerol-3-phosphate 3-phosphatidyltransferase, mitochondrial (PGS1, Q32NB8); Phosphatidylglycerophosphatase and protein-tyrosine phosphatase 1 (PTPMT1, Q8WUK0); Cardiolipin synthase (CRLS1, Q9UJA2); Glycerol-3-phosphate acyltransferase

## Genes in the diagram
GPAM

## Metabolites
CDP-DG(14:0/18:1(9Z)); Coenzyme A; Cytidine monophosphate; Cytidine triphosphate; Dihydroxyacetone phosphate; Glycerol 3-phosphate; Hydrogen Ion; LysoPA(14:0/0:0); NAD; NADH; Oleoyl-CoA; PA(14:0/18:1(9Z)); PG(16:0/16:0); PGP(14:0/18:1(9Z)); Phosphate; Pyrophosphate; Tetradecanoyl-CoA ; Water

## Reactions among these elements
1. Dihydroxyacetone phosphate + NADH => Glycerol 3-phosphate + NAD; enzyme: Glycerol-3-phosphate dehydrogenase [NAD(+)], cytoplasmic (GPD1)
2. CDP-DG(14:0/18:1(9Z)) + Glycerol 3-phosphate => PGP(14:0/18:1(9Z)) + Cytidine monophosphate; enzyme: CDP-diacylglycerol--glycerol-3-phosphate 3-phosphatidyltransferase, mitochondrial
3. Tetradecanoyl-CoA  + Glycerol 3-phosphate => Coenzyme A + LysoPA(14:0/0:0); enzyme: Glycerol-3-phosphate acyltransferase (GPAM), glycerol-3-phosphate acyltransferase
4. LysoPA(14:0/0:0) + Oleoyl-CoA => Coenzyme A + PA(14:0/18:1(9Z)); enzyme: 1-Acyl-sn-glycerol-3-phosphate acyltransferase epsilon

## References
PMID 16678169, PMID 21173190, PMID 22409430, PMID 16460752, PMID 24549054, PMID 7772607, PMID 14702039, PMID 17974005